Fatty acid biosynthesis in Escherichia coli 93 0056
Subsystem of AGORA2 Escherichia coli 93 0056, a genome-scale metabolic model of Escherichia coli 93 0056, version 2.01. It holds 3 reactions and 2 genes.

- 3-Hydroxy-OPC4-CoA + Nicotinamide adenine dinucleotide <-> 3-Oxo-OPC4-CoA + proton + Nicotinamide adenine dinucleotide - reduced in the cytosol. 3-Hydroxy-OPC4-CoA :NAD+ Oxidoreductase, encoded by EC930056_RS09875 or EC930056_RS02425.
- 3-Hydroxy-OPC6-CoA + Nicotinamide adenine dinucleotide <-> 3-Oxo-OPC6-CoA + proton + Nicotinamide adenine dinucleotide - reduced in the cytosol. 3-Hydroxy-OPC6-CoA:NAD+ Oxidoreductase, encoded by EC930056_RS02425 or EC930056_RS09875.
- 3-Hydroxy-OPC8-CoA + Nicotinamide adenine dinucleotide <-> 3-Oxo-OPC8-CoA + proton + Nicotinamide adenine dinucleotide - reduced in the cytosol. 3-Hydroxy-OPC8-CoA:NAD+ Oxidoreductase, encoded by EC930056_RS09875 or EC930056_RS02425.